AGORA2 Clostridium sporogenes ATCC 15579: Pyrimidine synthesis
Organism: Clostridium sporogenes ATCC 15579
24 reactions and 19 genes.

- 2 ATP + L-glutamine + Water + Bicarbonate -> 2 ADP + Carbamoyl phosphate + L-glutamate + 2 proton + hydrogenphosphate in the cytosol. Carbamoyl-Phosphate Synthase (Glutamine-Hydrolysing) (EC 6.3.5.5), encoded by 471871.7.1775_4.peg or 471871.7.1776_1.peg.
- L-aspartate + Carbamoyl phosphate -> N-Carbamoyl-L-aspartate + proton + hydrogenphosphate in the cytosol. aspartate carbamoyltransferase (EC 2.1.3.2), encoded by 471871.7.327_5.peg.
- (S)-dihydroorotate + Water <-> N-Carbamoyl-L-aspartate + proton in the cytosol. Dihydroorotase (EC 3.5.2.3), encoded by 471871.7.329_6.peg or 471871.7.3449_6.peg.
- ATP + L-glutamine + Water + UTP -> ADP + CTP + L-glutamate + 2 proton + hydrogenphosphate in the cytosol. CTP Synthase (Glutamine) (EC 6.3.4.2), encoded by 471871.7.2802_19.peg.
- (S)-dihydroorotate + Ubiquinone-8 -> Orotate + Ubiquinol-8 in the cytosol. dihydoorotic acid dehydrogenase (quinone8) (EC 1.3.5.2), encoded by 6666666.58973.peg.339 and 6666666.58973.peg.340.
- Orotate + 5-Phospho-alpha-D-ribose 1-diphosphate -> Orotidine 5-phosphate + Diphosphate in the cytosol. Orotidine-5-phosphate pyrophosphate phosphoribosyltransferase (EC 2.4.2.10), encoded by 471871.7.333_13.peg.
- proton + Orotidine 5-phosphate -> Carbon dioxide + UMP in the cytosol. Orotidine-5-Phosphate Decarboxylase (EC 4.1.1.23), encoded by 471871.7.330_14.peg.
- (S)-dihydroorotate + Menaquinone 8 -> Menaquinol 8 + Orotate in the cytosol. dihydroorotic acid (menaquinone-8) (EC 1.3.5.2), encoded by 6666666.58973.peg.339 and 6666666.58973.peg.340.
- (S)-dihydroorotate + O2 -> Hydrogen peroxide + Orotate in the cytosol. (S)-Dihydroorotateoxygen oxidoreductase (EC 1.3.3.1), encoded by 6666666.58973.peg.339 and 6666666.58973.peg.340.
- ATP + Uridine -> ADP + proton + UMP in the cytosol. Uridine Kinase (ATP:Uridine) (EC 2.7.1.213, 2.7.1.48), encoded by 6666666.58973.peg.722 or 6666666.58973.peg.2378.
- Cytidine + dCTP -> CMP + dCDP + proton in the cytosol. cytidine kinase (dCTP:Cytidine) (EC 2.7.1.48), encoded by 6666666.58973.peg.2378.
- Cytidine + dUTP -> CMP + dUDP + proton in the cytosol. cytidine kinase (dUTP:Cytidine) (EC 2.7.1.48), encoded by 6666666.58973.peg.2378.
- Cytidine + dATP -> CMP + dADP + proton in the cytosol. cytidine kinase (dATP:Cytidine) (EC 2.7.1.48), encoded by 6666666.58973.peg.2378.
- Cytidine + dGTP -> CMP + dGDP + proton in the cytosol. cytidine kinase (dGTP:Cytidine) (EC 2.7.1.48), encoded by 6666666.58973.peg.2378.
- Cytidine + dTTP -> CMP + dTDP + proton in the cytosol. cytidine kinase (dTTP:Cytidine) (EC 2.7.1.48), encoded by 6666666.58973.peg.2378.
- GTP + Uridine -> GDP + proton + UMP in the cytosol. uridine kinase (GTP:Uridine) (EC 2.7.1.48), encoded by 6666666.58973.peg.722 or 6666666.58973.peg.2378.
- ITP(3-) + Uridine -> proton + IDP(3-) + UMP in the cytosol. uridine kinase (ITP:Uridine) (EC 2.7.1.48), encoded by 6666666.58973.peg.722 or 6666666.58973.peg.2378.
- Uridine + UTP -> proton + UDP + UMP in the cytosol. uridine kinase (UTP:Uridine) (EC 2.7.1.48), encoded by 6666666.58973.peg.2378.
- dCTP + Uridine -> dCDP + proton + UMP in the cytosol. uridine kinase (dCTP:Uridine) (EC 2.7.1.48), encoded by 6666666.58973.peg.2378.
- dUTP + Uridine -> dUDP + proton + UMP in the cytosol. uridine kinase (dUTP:Uridine) (EC 2.7.1.48), encoded by 6666666.58973.peg.2378.
- dATP + Uridine -> dADP + proton + UMP in the cytosol. uridine kinase (dATP:Uridine) (EC 2.7.1.48), encoded by 6666666.58973.peg.2378.
- dGTP + Uridine -> dGDP + proton + UMP in the cytosol. uridine kinase (dGTP:Uridine) (EC 2.7.1.48), encoded by 6666666.58973.peg.2378.
- dTTP + Uridine -> dTDP + proton + UMP in the cytosol. uridine kinase (dTTP:Uridine) (EC 2.7.1.48), encoded by 6666666.58973.peg.2378.
- alpha-D-Ribose 5-phosphate + uracil <-> Water + Pseudouridine 5-phosphate in the cytosol. yUMP synthetase (EC 4.2.1.70), encoded by ((6666666.58973.peg.2999 or 6666666.58973.peg.104) and 6666666.58973.peg.2514) or (6666666.58973.peg.305 and 6666666.58973.peg.3392 and 6666666.58973.peg.3110 and 6666666.58973.peg.3439).

Genes: 471871.7.327_5.peg, 471871.7.1775_4.peg, 471871.7.1776_1.peg, 471871.7.2802_19.peg, 6666666.58973.peg.339, 6666666.58973.peg.340, 471871.7.329_6.peg, 471871.7.3449_6.peg, 471871.7.330_14.peg, 471871.7.333_13.peg, 6666666.58973.peg.722, 6666666.58973.peg.2378, 6666666.58973.peg.2999, 6666666.58973.peg.104, 6666666.58973.peg.2514, 6666666.58973.peg.305, 6666666.58973.peg.3392, 6666666.58973.peg.3110, 6666666.58973.peg.3439